Folate Metabolism in an organism or community that the file does not name
Subsystem of 796 (emmaatlls/git_repository_emma), a genome-scale metabolic model of an organism or community that the file does not name. It holds 12 reactions and 12 genes.
The model file names no subsystems; reactions are grouped by the subsystem or pathway that their identifiers have in BiGG, VMH, KEGG or MetaCyc, so a group may be only a fragment of its pathway.

1. Alkaline phosphatase  Dihydroneopterin (AKP1), EC 3.1.3.1
   2-Amino-4-hydroxy-6-(erythro-1,2,3-trihydroxypropyl)dihydropteridine triphosphate + 3 H2O => Dihydroneopterin + 2 H+ + 3 Phosphate  (cytosol)
   Genes: CPMLCC_02863

2. Glycolaldehyde dehydrogenase (GCALDD), EC 1.2.1.21
   Glycolaldehyde + H2O + NAD+ => Glycolate + 2 H+ + NADH  (cytosol)
   Genes: CPMLCC_02803

3. 2-amino-4-hydroxy-6-hydroxymethyldihydropteridine diphosphokinase (HPPK)
   2 Amino 4 hydroxy 6 hydroxymethyl 7 8 dihydropteridine + ATP => 2 Amino 4 hydroxy 6 hydroxymethyl 7 8 dihydropteridine diphosphate + AMP + H+  (cytosol)
   Genes: CPMLCC_01592

4. Dihydropteroate synthase (FOLD3), EC 2.5.1.15
   2 Amino 4 hydroxy 6 hydroxymethyl 7 8 dihydropteridine diphosphate + 4-Aminobenzoate => Dihydropteroate + Diphosphate  (cytosol)
   Genes: CPMLCC_02666

5. Aminomethyltransferase (FOMETRi), EC 2.1.2.10
   5-Formyltetrahydrofolate + H+ => H2O + 5,10-Methenyltetrahydrofolate  (cytosol)
   Genes: CPMLCC_02719 or CPMLCC_03918

6. Methenyltetrahydrofolate cyclohydrolase (MTHFC), EC 1.5.1.15, 3.5.4.9
   H2O + 5,10-Methenyltetrahydrofolate <=> 10-Formyltetrahydrofolate + H+  (cytosol)
   Genes: CPMLCC_01604

7. Formyltetrahydrofolate deformylase (FTHFD), EC 3.5.1.10
   10-Formyltetrahydrofolate + H2O => Formate + H+ + 5,6,7,8-Tetrahydrofolate  (cytosol)
   Genes: CPMLCC_03588

8. Glycine Cleavage System (GLYCL), EC 1.4.4.2, 1.8.1.4, 2.1.2.10
   Glycine + NAD+ + 5,6,7,8-Tetrahydrofolate => CO2 + 5,10-Methylenetetrahydrofolate + NADH + Ammonium  (cytosol)
   Genes: CPMLCC_03918 or CPMLCC_03919 or CPMLCC_03921

9. Methylenetetrahydrofolate dehydrogenase (NADP) (MTHFD), EC 1.5.1.5
   5,10-Methylenetetrahydrofolate + NADP+ <=> 5,10-Methenyltetrahydrofolate + NADPH  (cytosol)
   Genes: CPMLCC_01604

10. Tetrahydrofolate aminomethyltransferase (THFAT), EC 2.1.2.10
   H2O + 5,10-Methenyltetrahydrofolate => 5-Formyltetrahydrofolate + H+  (cytosol)
   Genes: CPMLCC_00699

11. 5 formethyltetrahydrofolate cyclo ligase (FTHFCL), EC 6.3.3.2
   5-Formyltetrahydrofolate + ATP => ADP + 5,10-Methenyltetrahydrofolate + Phosphate  (cytosol)
   Genes: CPMLCC_02719

12. 5,10-methylenetetrahydrofolate reductase (NADH) (MTHFR2), EC 1.5.1.20
   2 H+ + 5,10-Methylenetetrahydrofolate + NADH => 5-Methyltetrahydrofolate + NAD+  (cytosol)
   Genes: CPMLCC_00185

Genes: CPMLCC_02863, CPMLCC_02666, CPMLCC_02719, CPMLCC_03918, CPMLCC_03588, CPMLCC_02803, CPMLCC_03919, CPMLCC_03921, CPMLCC_01592, CPMLCC_01604, CPMLCC_00185, CPMLCC_00699